Valine, leucine and isoleucine degradation in an organism or community that the file does not name
Subsystem of FNEF8-bin_6_1_model_KBase_model (celawson87/reverseEcology), a genome-scale metabolic model of an organism or community that the file does not name. It holds 15 reactions and 18 genes.
The model file names no subsystems; reactions are grouped by the subsystem or pathway that their identifiers have in BiGG, VMH, KEGG or MetaCyc, so a group may be only a fragment of its pathway.

- ATP + Propionyl-CoA + H2CO3 -> ADP + Phosphate + H+ + D-methylmalonyl-CoA in the cytosol_0. Propanoyl-CoA:carbon-dioxide ligase (ADP-forming) (EC 6.4.1.3), encoded by ((FNEF8-bin_6.genome.CDS.4729)) or ((FNEF8-bin_6.genome.CDS.4728)).
- L-methylmalonyl-CoA <-> D-methylmalonyl-CoA in the cytosol_0. Methylmalonyl CoA epimerase (EC 5.1.99.1), encoded by FNEF8-bin_6.genome.CDS.4730.
- NAD + 2-methyl-3-hydroxy-butyryl-CoA <-> NADH + H+ + 2-Methylacetoacetyl-CoA in the cytosol_0. (2S,3S)-3-hydroxy-2-methylbutanoyl-CoA:NAD+ oxidoreductase (EC 1.1.1.178, 1.1.1.35), encoded by ((FNEF8-bin_6.genome.CDS.4529 or FNEF8-bin_6.genome.CDS.4480)) or ((FNEF8-bin_6.genome.CDS.4480 or FNEF8-bin_6.genome.CDS.4529)).
- Acetyl-CoA + Propionyl-CoA <-> CoA + 2-Methylacetoacetyl-CoA in the cytosol_0. acetyl CoA propanoyl CoA 2 C acetyltransferase (EC 2.3.1.16, 2.3.1.9), encoded by FNEF8-bin_6.genome.CDS.4479 or FNEF8-bin_6.genome.CDS.4530 or FNEF8-bin_6.genome.CDS.4743.
- HMG-CoA <-> H2O + 3-Methylglutaconyl-CoA in the cytosol_0. S 3 Hydroxy 3 methylglutaryl CoA hydro lyase trans 3 methylglutaconyl CoA forming (EC 4.2.1.18), encoded by ((FNEF8-bin_6.genome.CDS.4511)) or ((FNEF8-bin_6.genome.CDS.4511)).
- ATP + H2CO3 + Dimethylacryloyl-CoA <-> ADP + Phosphate + H+ + 3-Methylglutaconyl-CoA in the cytosol_0. 3-Methylcrotonoyl-CoA:carbon-dioxide ligase (ADP-forming) (EC 6.4.1.4), encoded by ((FNEF8-bin_6.genome.CDS.4512)) or ((FNEF8-bin_6.genome.CDS.4510)).
- 2-Oxoglutarate + L-Isoleucine <-> L-Glutamate + 3MOP in the cytosol_0. L-Isoleucine:2-oxoglutarate aminotransferase (EC 2.6.1.42), encoded by FNEF8-bin_6.genome.CDS.2772.
- 2-Oxoglutarate + L-Valine <-> L-Glutamate + 3-Methyl-2-oxobutanoate in the cytosol_0. L-Valine:2-oxoglutarate aminotransferase (EC 2.6.1.42, 2.6.1.6), encoded by FNEF8-bin_6.genome.CDS.2772.
- 2-Oxoglutarate + L-Leucine <-> L-Glutamate + 4MOP in the cytosol_0. L-Leucine:2-oxoglutarate aminotransferase (EC 2.6.1.42, 2.6.1.6, 2.6.1.67), encoded by FNEF8-bin_6.genome.CDS.2772.
- H2O + Methacrylyl-CoA <-> (S)-3-Hydroxyisobutyryl-CoA in the cytosol_0. (S)-3-Hydroxyisobutyryl-CoA hydro-lyase (EC 4.2.1.17), encoded by FNEF8-bin_6.genome.CDS.4391 or FNEF8-bin_6.genome.CDS.4477 or FNEF8-bin_6.genome.CDS.4480.
- H2O + (S)-3-Hydroxyisobutyryl-CoA -> CoA + H+ + 3-Hydroxyisobutyrate in the cytosol_0. (S)-3-Hydroxyisobutyryl-CoA hydrolase (EC 3.1.2.4), encoded by ((FNEF8-bin_6.genome.CDS.4527)) or ((FNEF8-bin_6.genome.CDS.4527)).
- 2-methyl-3-hydroxy-butyryl-CoA <-> H2O + Tiglyl-CoA in the cytosol_0. (2S,3S)-3-Hydroxy-2-methylbutanoyl-CoA hydro-liase (EC 4.2.1.17), encoded by FNEF8-bin_6.genome.CDS.4477 or FNEF8-bin_6.genome.CDS.4391 or FNEF8-bin_6.genome.CDS.4480.
- FADH2 + Dimethylacryloyl-CoA -> FAD + H+ + Isovaleryl-CoA in the cytosol_0. 3-Methylbutanoyl-CoA:(acceptor) 2,3-oxidoreductase (EC 1.3.8.4, 1.3.99.10, 1.3.99.3), encoded by FNEF8-bin_6.genome.CDS.4509.
- L-Alanine + 3-Oxo-2-methylpropanoate <-> Pyruvate + L-3-Amino-isobutyrate in the cytosol_0. L-Alanine:3-oxopropanoate aminotransferase (EC 2.6.1.18), encoded by FNEF8-bin_6.genome.CDS.4154.
- L-methylmalonyl-CoA <-> Succinyl-CoA in the cytosol_0. Methylmalonyl CoA CoA carbonylmutase (EC 5.4.99.2), encoded by FNEF8-bin_6.genome.CDS.4726.

Genes: FNEF8-bin_6.genome.CDS.4527, FNEF8-bin_6.genome.CDS.4729, FNEF8-bin_6.genome.CDS.4728, FNEF8-bin_6.genome.CDS.4529, FNEF8-bin_6.genome.CDS.4480, FNEF8-bin_6.genome.CDS.4511, FNEF8-bin_6.genome.CDS.2772, FNEF8-bin_6.genome.CDS.4391, FNEF8-bin_6.genome.CDS.4477, FNEF8-bin_6.genome.CDS.4730, FNEF8-bin_6.genome.CDS.4509, FNEF8-bin_6.genome.CDS.4154, FNEF8-bin_6.genome.CDS.4726, FNEF8-bin_6.genome.CDS.4512, FNEF8-bin_6.genome.CDS.4510, FNEF8-bin_6.genome.CDS.4479, FNEF8-bin_6.genome.CDS.4530, FNEF8-bin_6.genome.CDS.4743